pyrimidine deoxyribonucleosides degradation in an organism or community that the file does not name
Subsystem of output_pathwaytools_LF82 (PaulineGHG/aucomana), a genome-scale metabolic model of an organism or community that the file does not name. It holds 3 reactions and 3 genes.

reaction | equation | compartment | EC | gene rule | PMID
Cytidine deaminase | H+ + 2'-deoxycytidine + H2O => 2'-deoxyuridine + ammonium | cytosol | - | LF82_0282 | -
Uridine phosphorylase | 2'-deoxyuridine + phosphate <=> 2-deoxy-α-D-ribose 1-phosphate + uracil | cytosol | - | LF82_2357 | -
Thymidine phosphorylase | phosphate + thymidine <=> 2-deoxy-α-D-ribose 1-phosphate + thymine | cytosol | - | LF82_0464 | -